One subsystem of KBase model GCF_000025925.1, a genome-scale metabolic model of Xylanibacter ruminicola 23: 33 reactions and 6 genes.
The model file names no subsystems; reactions are grouped by the subsystem or pathway that their identifiers have in BiGG, VMH, KEGG or MetaCyc, so a group may be only a fragment of its pathway.

1. 1-tetradecanoyl-sn-glycerol 3-phosphate O-acyltransferase (n-C14:0), EC 2.3.1.51
   H+ + Myristoyl-ACP + 1-tetradecanoyl-sn-glycerol 3-phosphate → ACP + 1,2-ditetradecanoyl-sn-glycerol 3-phosphate  (cytosol)
   Genes: PRU_RS08345

2. CDP-diacylglycerol synthetase (n-C14:0), EC 2.7.7.41
   CTP + 1,2-ditetradecanoyl-sn-glycerol 3-phosphate ⇌ PPi + H+ + CDP-1,2-ditetradecanoylglycerol  (cytosol)
   Genes: PRU_RS00225

3. Phosphatidylserine syntase (n-C14:0), EC 2.7.8.8
   L-Serine + CDP-1,2-ditetradecanoylglycerol → CMP + 2 H+ + phosphatidylserine ditetradecanoyl  (cytosol)
   Genes: pssA

4. Phosphatidylserine decarboxylase (n-C14:0), EC 4.1.1.65
   2 H+ + phosphatidylserine ditetradecanoyl ⇌ CO2 + phosphatidylethanolamine ditetradecanoyl  (cytosol)
   Genes: PRU_RS09810

5. sn-Glycerol-3-phosphate:NADP+ 2-oxidoreductase, EC 1.1.1.94
   NADP + Glycerol-3-phosphate ⇌ NADPH + H+ + Glycerone-phosphate  (cytosol)
   Genes: PRU_RS08750
   KEGG R00844

6. sn-Glycerol-3-phosphate:NAD+ 2-oxidoreductase, EC 1.1.1.8, 1.1.1.94
   NAD + Glycerol-3-phosphate ⇌ NADH + H+ + Glycerone-phosphate  (cytosol)
   Genes: PRU_RS08750
   KEGG R00842

7. 1-tetradecanoyl-sn-glycerol 3-phosphate O-acyltransferase (n-C12:0), EC 2.3.1.51
   H+ + Dodecanoyl-ACP + 1-dodecanoyl-sn-glycerol 3-phosphate → ACP + 1,2-didodecanoyl-sn-glycerol 3-phosphate  (cytosol)
   Genes: PRU_RS08345

8. CDP-diacylglycerol synthetase (n-C12:0), EC 2.7.7.41
   CTP + 1,2-didodecanoyl-sn-glycerol 3-phosphate ⇌ PPi + H+ + CDP-1,2-didodecanoylglycerol  (cytosol)
   Genes: PRU_RS00225

9. Phosphatidylserine syntase (n-C12:0), EC 2.7.8.8
   L-Serine + CDP-1,2-didodecanoylglycerol → CMP + 2 H+ + phosphatidylserine didodecanoyl  (cytosol)
   Genes: pssA

10. Phosphatidylserine decarboxylase (n-C12:0), EC 4.1.1.65
   2 H+ + phosphatidylserine didodecanoyl ⇌ CO2 + phosphatidylethanolamine didodecanoyl  (cytosol)
   Genes: PRU_RS09810

11. 1-hexadecanoyl-sn-glycerol 3-phosphate O-acyltransferase (n-C16:0), EC 2.3.1.51
   H+ + Palmitoyl-ACP + 1-hexadecanoyl-sn-glycerol 3-phosphate → ACP + 1,2-dihexadecanoyl-sn-glycerol 3-phosphate  (cytosol)
   Genes: PRU_RS08345

12. CDP-diacylglycerol synthetase (n-C16:0), EC 2.7.7.41
   CTP + 1,2-dihexadecanoyl-sn-glycerol 3-phosphate ⇌ PPi + H+ + CDP-1,2-dihexadecanoylglycerol  (cytosol)
   Genes: PRU_RS00225

13. Phosphatidylserine syntase (n-C16:0), EC 2.7.8.8
   L-Serine + CDP-1,2-dihexadecanoylglycerol → CMP + 2 H+ + phosphatidylserine dihexadecanoyl  (cytosol)
   Genes: pssA

14. Phosphatidylserine decarboxylase (n-C16:0), EC 4.1.1.65
   2 H+ + phosphatidylserine dihexadecanoyl ⇌ CO2 + phosphatidylethanolamine dihexadecanoyl  (cytosol)
   Genes: PRU_RS09810

15. 1-tetradec-7-enoyl-sn-glycerol 3-phosphate O-acyltransferase (n-C14:1), EC 2.3.1.51
   H+ + Tetradecenoyl-ACP + 1-tetradec-7-enoyl-sn-glycerol 3-phosphate → ACP + 1,2-ditetradec-7-enoyl-sn-glycerol 3-phosphate  (cytosol)
   Genes: PRU_RS08345

16. CDP-diacylglycerol synthetase (n-C14:1), EC 2.7.7.41
   CTP + 1,2-ditetradec-7-enoyl-sn-glycerol 3-phosphate ⇌ PPi + H+ + CDP-1,2-ditetradec-7-enoylglycerol  (cytosol)
   Genes: PRU_RS00225

17. Phosphatidylserine syntase (n-C14:1), EC 2.7.8.8
   L-Serine + CDP-1,2-ditetradec-7-enoylglycerol → CMP + 2 H+ + phosphatidylserine ditetradec-7-enoyl  (cytosol)
   Genes: pssA

18. Phosphatidylserine decarboxylase (n-C14:1), EC 4.1.1.65
   2 H+ + phosphatidylserine ditetradec-7-enoyl ⇌ CO2 + phosphatidylethanolamine ditetradec-7-enoyl  (cytosol)
   Genes: PRU_RS09810

19. 1-octadec-7-enoyl-sn-glycerol 3-phosphate O-acyltransferase (n-C18:1), EC 2.3.1.51
   H+ + Octadecenoyl-ACP + 1-octadec-11-enoyl-sn-glycerol 3-phosphate → ACP + 1,2-dioctadec-11-enoyl-sn-glycerol 3-phosphate  (cytosol)
   Genes: PRU_RS08345

20. CDP-diacylglycerol synthetase (n-C18:1), EC 2.7.7.41
   CTP + 1,2-dioctadec-11-enoyl-sn-glycerol 3-phosphate ⇌ PPi + H+ + CDP-1,2-dioctadec-11-enoylglycerol  (cytosol)
   Genes: PRU_RS00225

21. Phosphatidylserine syntase (n-C18:1), EC 2.7.8.8
   L-Serine + CDP-1,2-dioctadec-11-enoylglycerol → CMP + 2 H+ + phosphatidylserine dioctadec-11-enoyl  (cytosol)
   Genes: pssA

22. Phosphatidylserine decarboxylase (n-C18:1), EC 4.1.1.65
   2 H+ + phosphatidylserine dioctadec-11-enoyl ⇌ CO2 + phosphatidylethanolamine dioctadec-11-enoyl  (cytosol)
   Genes: PRU_RS09810

23. CTP:sn-glycerol-3-phosphate cytidylyltransferase, EC 2.7.7.39
   CTP + Glycerol-3-phosphate ⇌ PPi + CDPglycerol  (cytosol)
   Genes: PRU_RS15360
   KEGG R00856

24. 1-octadecanoyl-sn-glycerol 3-phosphate O-acyltransferase (n-C18:0), EC 2.3.1.51
   2 H+ + Octadecanoyl-ACP + 1-octadecanoyl-sn-glycerol 3-phosphate → ACP + 1,2-dioctadecanoyl-sn-glycerol 3-phosphate  (cytosol)
   Genes: PRU_RS08345

25. CDP-diacylglycerol synthetase (n-C18:0), EC 2.7.7.41
   CTP + 1,2-dioctadecanoyl-sn-glycerol 3-phosphate ⇌ PPi + H+ + CDP-1,2-dioctadecanoylglycerol  (cytosol)
   Genes: PRU_RS00225

26. Phosphatidylserine syntase (n-C18:0), EC 2.7.8.8
   L-Serine + CDP-1,2-dioctadecanoylglycerol → CMP + 2 H+ + phosphatidylserine dioctadecanoyl  (cytosol)
   Genes: pssA

27. Phosphatidylserine decarboxylase (n-C18:0), EC 4.1.1.65
   2 H+ + phosphatidylserine dioctadecanoyl ⇌ CO2 + phosphatidylethanolamine dioctadecanoyl  (cytosol)
   Genes: PRU_RS09810

28. cardiolipin hydrolase (periplasm, n-C18:0)
   1,2-dioctadecanoyl-sn-glycerol 3-phosphate + Phosphatidylglycerol dioctadecanoyl → H2O + cardiolipin tetraoctadecanoyl  (cytosol)

29. cardiolipin synthase (periplasmic, n-C18:0)
   Glycerol + cardiolipin tetraoctadecanoyl → 2 Phosphatidylglycerol dioctadecanoyl  (cytosol)

30. 1-hexadec-7-enoyl-sn-glycerol 3-phosphate O-acyltransferase (n-C16:1), EC 2.3.1.51
   H+ + Hexadecenoyl-ACP + 1-hexadec-9-enoyl-sn-glycerol 3-phosphate → ACP + 1,2-dihexadec-9-enoyl-sn-glycerol 3-phosphate  (cytosol)
   Genes: PRU_RS08345

31. CDP-diacylglycerol synthetase (n-C16:1), EC 2.7.7.41
   CTP + 1,2-dihexadec-9-enoyl-sn-glycerol 3-phosphate ⇌ PPi + H+ + CDP-1,2-dihexadec-9-enoylglycerol  (cytosol)
   Genes: PRU_RS00225

32. Phosphatidylserine syntase (n-C16:1), EC 2.7.8.8
   L-Serine + CDP-1,2-dihexadec-9-enoylglycerol → CMP + 2 H+ + phosphatidylserine dihexadec-9-enoyl  (cytosol)
   Genes: pssA

33. Phosphatidylserine decarboxylase (n-C16:1), EC 4.1.1.65
   2 H+ + phosphatidylserine dihexadec-9-enoyl ⇌ CO2 + phosphatidylethanolamine dihexadec-9enoyl  (cytosol)
   Genes: PRU_RS09810

Genes: PRU_RS08345, PRU_RS00225, pssA, PRU_RS09810, PRU_RS08750, PRU_RS15360

Subsystem: Glycerophospholipid metabolism